Lactobacillus odoratitofui DSM 19909 = JCM 15043 (Tjmoutinho/Lactobacillus): Glycolysis / Gluconeogenesis
Organism: Secundilactobacillus odoratitofui DSM 19909 = JCM 15043
18 reactions and 42 genes.
The model file names no subsystems; reactions are grouped by the subsystem or pathway that their identifiers have in BiGG, VMH, KEGG or MetaCyc, so a group may be only a fragment of its pathway.

reaction | equation | compartment | EC | gene rule | PMID
rxn00519_c: ITP:oxaloacetate carboxy-lyase (adding ITP; phosphoenolpyruvate-forming) | Oxaloacetate + ITP <=> CO2 + Phosphoenolpyruvate + IDP | cytosol | 4.1.1.32 | 1423776_._3_._peg_._1237 | -
rxn00148_c: ATP:pyruvate 2-O-phosphotransferase | ATP + Pyruvate <=> ADP + Phosphoenolpyruvate + H+ | cytosol | 2.7.1.40 | 1423776_._3_._peg_._2197 or 1423776_._3_._peg_._2198 | -
rxn00459_c: 2-phospho-D-glycerate hydro-lyase (phosphoenolpyruvate-forming) | 2-Phospho-D-glycerate <=> H2O + Phosphoenolpyruvate | cytosol | 4.2.1.11 | 1423776_._3_._peg_._3299 | -
rxn00781_c: D-Glyceraldehyde-3-phosphate:NAD+ oxidoreductase(phosphorylating) | NAD + Phosphate + Glyceraldehyde3-phosphate <=> NADH + H+ + 1,3-Bisphospho-D-glycerate | cytosol | 1.2.1.12, 1.2.1.59 | 1423776_._3_._peg_._2539 or 1423776_._3_._peg_._3293 or 1423776_._3_._peg_._3294 | -
rxn01100_c: ATP:3-phospho-D-glycerate 1-phosphotransferase | ATP + 3-Phosphoglycerate <=> ADP + 1,3-Bisphospho-D-glycerate | cytosol | 2.7.2.3 | 1423776_._3_._peg_._3295 or 1423776_._3_._peg_._3296 | -
rxn00305_c: GTP:oxaloacetate carboxy-lyase (adding GTP;phosphoenolpyruvate-forming) | Oxaloacetate + GTP => CO2 + GDP + Phosphoenolpyruvate | cytosol | 4.1.1.32 | 1423776_._3_._peg_._1237 | -
rxn00499_c: (S)-Lactate:NAD+ oxidoreductase | NAD + L-Lactate <=> NADH + Pyruvate + H+ | cytosol | 1.1.1.27 | (1423776_._3_._peg_._1504 or 1423776_._3_._peg_._1843 or 1423776_._3_._peg_._358 or 1423776_._3_._peg_._3780 or 1423776_._3_._peg_._3781 or 1423776_._3_._peg_._3881 or 1423776_._3_._peg_._3882) or (1423776_._3_._peg_._1504 or 1423776_._3_._peg_._1843 or 1423776_._3_._peg_._358 or 1423776_._3_._peg_._3780 or 1423776_._3_._peg_._3781 or 1423776_._3_._peg_._3881 or 1423776_._3_._peg_._3882) | -
rxn00011_c: pyruvate:thiamin diphosphate acetaldehydetransferase (decarboxylating) | Pyruvate + TPP + H+ => CO2 + 2-Hydroxyethyl-ThPP | cytosol | 1.2.4.1, 2.2.1.6, 4.1.1.1 | (1423776_._3_._peg_._2421 or 1423776_._3_._peg_._2422) and 1423776_._3_._peg_._2423 | -
rxn02342_c: 2-(alpha-Hydroxyethyl)thiamine diphosphate:lipoamide | Lipoamide + 2-Hydroxyethyl-ThPP <=> TPP + S-Acetyldihydrolipoamide | cytosol | 1.2.4.1 | (1423776_._3_._peg_._2421 or 1423776_._3_._peg_._2422) and 1423776_._3_._peg_._2423 | -
rxn01871_c: acetyl-CoA:enzyme N6-(dihydrolipoyl)lysine S-acetyltransferase | Acetyl-CoA + Dihydrolipoamide <=> CoA + S-Acetyldihydrolipoamide | cytosol | 2.3.1.12 | 1423776_._3_._peg_._2418 or 1423776_._3_._peg_._2419 or 1423776_._3_._peg_._2420 | -
rxn00747_c: D-glyceraldehyde-3-phosphate aldose-ketose-isomerase | Glyceraldehyde3-phosphate <=> Glycerone-phosphate | cytosol | 5.3.1.1 | 1423776_._3_._peg_._1451 or (1423776_._3_._peg_._3297 or 1423776_._3_._peg_._3298) | -
rxn01106_c: 2-Phospho-D-glycerate 2,3-phosphomutase | 2-Phospho-D-glycerate <=> 3-Phosphoglycerate | cytosol | 5.4.2.1, 5.4.2.11, 5.4.2.12 | 1423776_._3_._peg_._3177 or 1423776_._3_._peg_._3178 or 1423776_._3_._peg_._454 | -
rxn00543_c: Ethanol:NAD+ oxidoreductase | NAD + Ethanol <=> NADH + H+ + Acetaldehyde | cytosol | 1.1.1.1, 1.1.1.71 | (1423776_._3_._peg_._1134 or 1423776_._3_._peg_._1368 or 1423776_._3_._peg_._559 or 1423776_._3_._peg_._73 or 1423776_._3_._peg_._74 or 1423776_._3_._peg_._948) or (1423776_._3_._peg_._1134 or 1423776_._3_._peg_._1368 or 1423776_._3_._peg_._559 or 1423776_._3_._peg_._73 or 1423776_._3_._peg_._74 or 1423776_._3_._peg_._948) | -
rxn00704_c: alpha-D-Glucose 1-phosphate 1,6-phosphomutase | Glucose-1-phosphate <=> D-glucose-6-phosphate | cytosol | 5.4.2.2, 5.4.2.5 | 1423776_._3_._peg_._1833 or (1423776_._3_._peg_._1813 or 1423776_._3_._peg_._837) | -
rxn01977_c: alpha-D-Glucose 6-phosphate ketol-isomerase | D-glucose-6-phosphate <=> beta-D-Glucose 6-phosphate | cytosol | 5.1.3.15, 5.3.1.9 | 1423776_._3_._peg_._3071 or 1423776_._3_._peg_._3072 | -
rxn02380_c: beta-D-Glucose 6-phosphate ketol-isomerase | beta-D-Glucose 6-phosphate <=> D-fructose-6-phosphate | cytosol | 5.3.1.9 | 1423776_._3_._peg_._3071 or 1423776_._3_._peg_._3072 | -
rxn01169_c: ATP:beta-D-glucose 6-phosphotransferase | ATP + beta-D-Glucose <=> ADP + H+ + beta-D-Glucose 6-phosphate | cytosol | 2.7.1.1, 2.7.1.2 | 1423776_._3_._peg_._1173 | -
rxn01171_c: D-glucose 1-epimerase | D-Glucose <=> beta-D-Glucose | cytosol | 5.1.3.3 | 1423776_._3_._peg_._305 or 1423776_._3_._peg_._3652 | -